A KEGG organism pathway
Organism: Lodderomyces beijingensis (Eukaryotes > Fungi > Ascomycetes > Pichiomycetes) (part 3 of 8)
Projected from a reference pathway through KEGG orthologs, so not all of it need apply to this organism.

Reaction sequence 25 (genes listed for only part of it)
1. Glycine + NAD+ <=> ADP-5-ethyl-4-methylthiazole-2-carboxylate. NAD+ + Glycine + [Protein]-L-cysteine <=> ADP-5-ethyl-4-methylthiazole-2-carboxylate + Nicotinamide + [Protein]-dehydroalanine + 3 H2O (R10685, EC 2.4.2.60). Catalysed by cysteine-dependent adenosine diphosphate thiazole synthase: THI4 (92208508).
2. ADP-5-ethyl-4-methylthiazole-2-carboxylate <=> 2-(2-Carboxy-4-methylthiazol-5-yl)ethyl phosphate. Reaction R10711. No gene is listed for this step.
3. New starting compound: Pyridoxal phosphate <=> 4-Amino-2-methyl-5-(phosphooxymethyl)pyrimidine. Pyridoxal phosphate + L-Histidine <=> 4-Amino-2-methyl-5-(phosphooxymethyl)pyrimidine (R10686). Catalysed by pyrimidine precursor biosynthesis enzyme: THI13 (92207095).
4. 4-Amino-2-methyl-5-(phosphooxymethyl)pyrimidine <=> 4-Amino-5-hydroxymethyl-2-methylpyrimidine diphosphate. ATP + 4-Amino-2-methyl-5-(phosphooxymethyl)pyrimidine <=> ADP + 4-Amino-5-hydroxymethyl-2-methylpyrimidine diphosphate (R04509, EC 2.7.4.7). Catalysed by hydroxymethylpyrimidine/phosphomethylpyrimidine kinase / thiaminase: THI20 (92209852).
5. 4-Amino-5-hydroxymethyl-2-methylpyrimidine diphosphate + 2-(2-Carboxy-4-methylthiazol-5-yl)ethyl phosphate <=> Thiamin monophosphate. 4-Amino-5-hydroxymethyl-2-methylpyrimidine diphosphate + 2-(2-Carboxy-4-methylthiazol-5-yl)ethyl phosphate <=> Thiamin monophosphate + Diphosphate + CO2 (R10712, EC 2.5.1.3). Catalysed by thiamine-phosphate diphosphorylase / hydroxyethylthiazole kinase: THI6 (92207611).
6. Thiamin monophosphate <=> Thiamine. Thiamin monophosphate + H2O <=> Thiamine + Orthophosphate (R02135, EC 3.1.3.1, 3.1.3.2). Catalysed by alkaline phosphatase: LODBEIA_P07560 (92205952); acid phosphatase: LODBEIA_P09650 (92206161), LODBEIA_P43130 (92209509); low molecular weight phosphotyrosine protein phosphatase: LTP1 (92205909).
7. Thiamine <=> Thiamin diphosphate. ATP + Thiamine <=> AMP + Thiamin diphosphate (R00619, EC 2.7.6.2). Catalysed by thiamine pyrophosphokinase: LODBEIA_P55820 (92210778).

Reaction sequence 26
1. L-Glutamate <=> N-Acetyl-L-glutamate. Acetyl-CoA + L-Glutamate <=> CoA + N-Acetyl-L-glutamate (R00259, EC 2.3.1.1). Catalysed by amino-acid N-acetyltransferase: ARG2 (92207841); glutamate N-acetyltransferase / amino-acid N-acetyltransferase: ECM42 (92211085).
2. N-Acetyl-L-glutamate <=> N-Acetyl-L-glutamate 5-phosphate. ATP + N-Acetyl-L-glutamate <=> ADP + N-Acetyl-L-glutamate 5-phosphate (R02649, EC 2.7.2.8). Catalysed by N-acetyl-gamma-glutamyl-phosphate reductase / acetylglutamate kinase: ARG5,6 (92205617).
3. N-Acetyl-L-glutamate 5-phosphate <=> N-Acetyl-L-glutamate 5-semialdehyde. N-Acetyl-L-glutamate 5-semialdehyde + Orthophosphate + NADP+ <=> N-Acetyl-L-glutamate 5-phosphate + NADPH + H+ (R03443, EC 1.2.1.38). Catalysed by N-acetyl-gamma-glutamyl-phosphate reductase / acetylglutamate kinase: ARG5,6.
4. N-Acetyl-L-glutamate 5-semialdehyde <=> N-Acetylornithine. N-Acetylornithine + 2-Oxoglutarate <=> N-Acetyl-L-glutamate 5-semialdehyde + L-Glutamate (R02283, EC 2.6.1.11). Catalysed by acetylornithine aminotransferase: ARG8 (92210287).
5. N-Acetylornithine <=> L-Ornithine. N-Acetylornithine + L-Glutamate <=> L-Ornithine + N-Acetyl-L-glutamate (R02282, EC 2.3.1.35). Catalysed by glutamate N-acetyltransferase / amino-acid N-acetyltransferase: ECM42.

Reaction sequence 27
1. IMP <=> Xanthosine 5'-phosphate. IMP + NAD+ + H2O <=> Xanthosine 5'-phosphate + NADH + H+ (R01130, EC 1.1.1.205). Catalysed by IMP dehydrogenase: IMH3 (92207722).
2. Xanthosine 5'-phosphate <=> GMP. ATP + Xanthosine 5'-phosphate + Ammonia <=> AMP + Diphosphate + GMP (R01230, EC 6.3.5.2). Catalysed by GMP synthase (glutamine-hydrolysing): GUA1 (92205864). Alternatively: ATP + Xanthosine 5'-phosphate + L-Glutamine + H2O <=> AMP + Diphosphate + GMP + L-Glutamate (R01231, EC 6.3.5.2). Catalysed by GMP synthase (glutamine-hydrolysing): GUA1.
3. GMP <=> GDP. ATP + GMP <=> ADP + GDP (R00332, EC 2.7.4.8). Catalysed by guanylate kinase: GUK1 (92210782).
4. GDP <=> GTP. ATP + GDP <=> ADP + GTP (R00330, EC 2.7.4.6). Catalysed by nucleoside-diphosphate kinase: YNK1.

Reaction sequence 28
1. UMP <=> UDP. ATP + UMP <=> ADP + UDP (R00158, EC 2.7.4.14). Catalysed by UMP-CMP kinase: URA6 (92207793).
2. UDP <=> UTP. ATP + UDP <=> ADP + UTP (R00156, EC 2.7.4.6). Catalysed by nucleoside-diphosphate kinase: YNK1.
3. UTP <=> CTP. ATP + UTP + Ammonia <=> ADP + Orthophosphate + CTP (R00571, EC 6.3.4.2). Catalysed by CTP synthase: URA7 (92210597). Alternatively: ATP + UTP + L-Glutamine + H2O <=> ADP + Orthophosphate + CTP + L-Glutamate (R00573, EC 6.3.4.2). Catalysed by CTP synthase: URA7.
4. CTP <=> CDP. ATP + CDP <=> ADP + CTP (R00570, EC 2.7.4.6). Catalysed by nucleoside-diphosphate kinase: YNK1.

Reaction sequence 29
1. Tetrahydrofolate <=> 5,10-Methylenetetrahydrofolate. 5,10-Methylenetetrahydrofolate + Glycine + H2O <=> Tetrahydrofolate + L-Serine (R00945, EC 2.1.2.1). Catalysed by glycine hydroxymethyltransferase: SHM2 (92209269), LODBEIA_P60830 (92211279).
2. 5,10-Methylenetetrahydrofolate <=> 5,10-Methenyltetrahydrofolate. 5,10-Methylenetetrahydrofolate + NADP+ <=> 5,10-Methenyltetrahydrofolate + NADPH (R01220, EC 1.5.1.5). Catalysed by methylenetetrahydrofolate dehydrogenase (NADP+) / methenyltetrahydrofolate cyclohydrolase / formyltetrahydrofolate synthetase: MIS12 (92206238), MIS11 (92206933). Alternatively: 5,10-Methylenetetrahydrofolate + NAD+ <=> 5,10-Methenyltetrahydrofolate + NADH (R01218, EC 1.5.1.15). Catalysed by methylenetetrahydrofolate dehydrogenase (NAD+): LODBEIA_P52450 (92210441).
3. 5,10-Methenyltetrahydrofolate <=> 10-Formyltetrahydrofolate. 5,10-Methenyltetrahydrofolate + H2O <=> 10-Formyltetrahydrofolate + H+ (R01655, EC 3.5.4.9). Catalysed by methylenetetrahydrofolate dehydrogenase (NADP+) / methenyltetrahydrofolate cyclohydrolase / formyltetrahydrofolate synthetase: MIS12, MIS11.
4. 10-Formyltetrahydrofolate <=> Tetrahydrofolate. Tetrahydrofolate + Formate + ATP <=> ADP + Orthophosphate + 10-Formyltetrahydrofolate (R00943, EC 6.3.4.3). Catalysed by methylenetetrahydrofolate dehydrogenase (NADP+) / methenyltetrahydrofolate cyclohydrolase / formyltetrahydrofolate synthetase: MIS12, MIS11.

Reaction sequence 30
1. Pantothenate <=> D-4'-Phosphopantothenate. ATP + Pantothenate <=> ADP + D-4'-Phosphopantothenate (R03018, EC 2.7.1.33). Catalysed by type II pantothenate kinase: LODBEIA_P42040 (92209400).
2. D-4'-Phosphopantothenate <=> (R)-4'-Phosphopantothenoyl-L-cysteine. ATP + D-4'-Phosphopantothenate + L-Cysteine <=> AMP + Diphosphate + (R)-4'-Phosphopantothenoyl-L-cysteine (R04230, EC 6.3.2.51). Catalysed by phosphopantothenate---cysteine ligase (ATP): LODBEIA_P33960 (92208592).
3. (R)-4'-Phosphopantothenoyl-L-cysteine <=> Pantetheine 4'-phosphate. (R)-4'-Phosphopantothenoyl-L-cysteine <=> Pantetheine 4'-phosphate + CO2 (R03269, EC 4.1.1.36). Catalysed by phosphopantothenoylcysteine decarboxylase: LODBEIA_P09490 (92206145).
4. Pantetheine 4'-phosphate <=> Dephospho-CoA. ATP + Pantetheine 4'-phosphate <=> Diphosphate + Dephospho-CoA (R03035, EC 2.7.7.3). Catalysed by pantetheine-phosphate adenylyltransferase: LODBEIA_P38010 (92208997).
5. Dephospho-CoA <=> CoA. ATP + Dephospho-CoA <=> ADP + CoA (R00130, EC 2.7.1.24). Catalysed by dephospho-CoA kinase: LODBEIA_P54790 (92210675).

Reaction sequence 31
1. 3-Methyl-2-oxobutanoic acid <=> 2-Dehydropantoate. 5,10-Methylenetetrahydrofolate + 3-Methyl-2-oxobutanoic acid + H2O <=> Tetrahydrofolate + 2-Dehydropantoate (R01226, EC 2.1.2.11). Catalysed by 3-methyl-2-oxobutanoate hydroxymethyltransferase: LODBEIA_P29380 (92208134).
2. 2-Dehydropantoate <=> (R)-Pantoate. (R)-Pantoate + NADP+ <=> 2-Dehydropantoate + NADPH + H+ (R02472, EC 1.1.1.169). Catalysed by 2-dehydropantoate 2-reductase: LODBEIA_P54780 (92210674).
3. New starting compound: Spermine <=> 3-Aminopropanal. Spermine + Oxygen + H2O <=> Spermidine + 3-Aminopropanal + Hydrogen peroxide (R09076, EC 1.5.3.17). Catalysed by polyamine oxidase: LODBEIA_P50020 (92210198).
4. 3-Aminopropanal <=> beta-Alanine. 3-Aminopropanal + NAD+ + H2O <=> beta-Alanine + NADH + H+ (R00904, EC 1.2.1.3). Catalysed by aldehyde dehydrogenase (NAD+): LODBEIA_P16580 (92206854), LODBEIA_P29670 (92208163), LODBEIA_P44190 (92209615), LODBEIA_P44200 (92209616), LODBEIA_P60760 (92211272).
5. (R)-Pantoate + beta-Alanine <=> Pantothenate. ATP + (R)-Pantoate + beta-Alanine <=> AMP + Diphosphate + Pantothenate (R02473, EC 6.3.2.1). Catalysed by pantoate--beta-alanine ligase: PAN6 (92206175).

Reaction sequence 32
1. L-Glutamate <=> 4-Aminobutanoate. L-Glutamate <=> 4-Aminobutanoate + CO2 (R00261, EC 4.1.1.15). Catalysed by glutamate decarboxylase: GAD1 (92205929), LODBEIA_P22580 (92207454).
2. 4-Aminobutanoate <=> Succinate semialdehyde. 4-Aminobutanoate + 2-Oxoglutarate <=> Succinate semialdehyde + L-Glutamate (R01648, EC 2.6.1.19). Catalysed by 4-aminobutyrate aminotransferase / (S)-3-amino-2-methylpropionate transaminase: UGA1 (92209548), UGA11 (92209802).
3. Succinate semialdehyde <=> Succinate. Succinate semialdehyde + NAD+ + H2O <=> Succinate + NADH + H+ (R00713, EC 1.2.1.16). Catalysed by succinate-semialdehyde dehydrogenase / glutarate-semialdehyde dehydrogenase: UGA2 (92208026), LODBEIA_P35220 (92208718). Alternatively: Succinate semialdehyde + NADP+ + H2O <=> Succinate + NADPH + H+ (R00714, EC 1.2.1.16, 1.2.1.79). Catalysed by succinate-semialdehyde dehydrogenase / glutarate-semialdehyde dehydrogenase: UGA2, LODBEIA_P35220.

Reaction sequence 33
1. IMP <=> N6-(1,2-Dicarboxyethyl)-AMP. GTP + IMP + L-Aspartate <=> GDP + Orthophosphate + N6-(1,2-Dicarboxyethyl)-AMP (R01135, EC 6.3.4.4). Catalysed by adenylosuccinate synthase: ADE12 (92205808).
2. N6-(1,2-Dicarboxyethyl)-AMP <=> AMP. N6-(1,2-Dicarboxyethyl)-AMP <=> Fumarate + AMP (R01083, EC 4.3.2.2). Catalysed by adenylosuccinate lyase: ADE13.
3. AMP => ADP. ATP + AMP <=> 2 ADP (R00127, EC 2.7.4.3). Catalysed by adenylate kinase: ADK1 (92209455); adenylate kinase: HBR1 (92208140). Alternatively: Nucleoside triphosphate + AMP <=> NDP + ADP (R00333, EC 2.7.4.10). Catalysed by nucleoside-triphosphate--adenylate kinase: LODBEIA_P57670 (92210963).
4. ADP <=> ATP. ATP + NDP <=> ADP + Nucleoside triphosphate (R00331, EC 2.7.4.6). Catalysed by nucleoside-diphosphate kinase: YNK1.

Reaction sequence 34
1. Sulfate <=> Adenylyl sulfate. ATP + Sulfate <=> Diphosphate + Adenylyl sulfate (R00529, EC 2.7.7.4). Catalysed by sulfate adenylyltransferase: MET3 (92206637).
2. Adenylyl sulfate <=> 3'-Phosphoadenylyl sulfate. ATP + Adenylyl sulfate <=> ADP + 3'-Phosphoadenylyl sulfate (R00509, EC 2.7.1.25). Catalysed by adenylylsulfate kinase: LODBEIA_P00290 (92205225), LODBEIA_P11390 (92206335), LODBEIA_P11960 (92206392), LODBEIA_P20910 (92207287), LODBEIA_P31060 (92208302), LODBEIA_P38990 (92209095), LODBEIA_P47090 (92209905), LODBEIA_P47660 (92209962), LODBEIA_P57330 (92210929).
3. 3'-Phosphoadenylyl sulfate <=> Sulfite. Thioredoxin + 3'-Phosphoadenylyl sulfate <=> Thioredoxin disulfide + Sulfite + Adenosine 3',5'-bisphosphate (R02021, EC 1.8.4.8). Catalysed by phosphoadenosine phosphosulfate reductase: MET16 (92209168).
4. Sulfite <=> Hydrogen sulfide. Hydrogen sulfide + 3 NADP+ + 3 H2O <=> Sulfite + 3 NADPH + 3 H+ (R00858, EC 1.8.1.2). Catalysed by sulfite reductase (NADPH) flavoprotein alpha-component: MET10 (92208837); sulfite reductase (NADPH) hemoprotein beta-component: ECM17 (92207745).

Reaction sequence 35
1. Glycine + Lipoylprotein <=> [Protein]-S8-aminomethyldihydrolipoyllysine + CO2 (R03425, EC 1.4.4.2). Catalysed by glycine cleavage system P protein (glycine dehydrogenase): GCV2 (92205715).
2. [Protein]-S8-aminomethyldihydrolipoyllysine + Tetrahydrofolate <=> Dihydrolipoylprotein + 5,10-Methylenetetrahydrofolate + Ammonia (R04125, EC 2.1.2.10). Catalysed by glycine cleavage system T protein (aminomethyltransferase): GCV1 (92209390).
3. Dihydrolipoylprotein <=> Lipoylprotein. Dihydrolipoylprotein + NAD+ <=> Lipoylprotein + NADH + H+ (R03815, EC 1.8.1.4). Catalysed by dihydrolipoyl dehydrogenase: LPD1.
4. From the substrate of step 2: Glycine + Tetrahydrofolate <=> Ammonia + 5,10-Methylenetetrahydrofolate. Glycine + Tetrahydrofolate + NAD+ <=> 5,10-Methylenetetrahydrofolate + Ammonia + CO2 + NADH + H+ (R01221, EC 1.4.1.27). Catalysed by glycine cleavage system P protein (glycine dehydrogenase): GCV2; dihydrolipoyl dehydrogenase: LPD1; glycine cleavage system T protein (aminomethyltransferase): GCV1; glycine cleavage system H protein: GCV3 (92206570).

Reaction sequence 36
1. 3-Methyl-2-oxobutanoic acid + Acetyl-CoA <=> alpha-Isopropylmalate. alpha-Isopropylmalate + CoA <=> Acetyl-CoA + 3-Methyl-2-oxobutanoic acid + H2O (R01213, EC 2.3.3.13). Catalysed by 2-isopropylmalate synthase: LEU4 (92208150), LEU42 (92208773).
2. alpha-Isopropylmalate => (2R,3S)-3-Isopropylmalate. alpha-Isopropylmalate <=> 2-Isopropylmaleate + H2O (R03968, EC 4.2.1.33). Catalysed by 3-isopropylmalate dehydratase: LEU1 (92206254). Then: (2R,3S)-3-Isopropylmalate <=> 2-Isopropylmaleate + H2O (R04001, EC 4.2.1.33). Catalysed by 3-isopropylmalate dehydratase: LEU1.
3. (2R,3S)-3-Isopropylmalate <=> 4-Methyl-2-oxopentanoate. (2R,3S)-3-Isopropylmalate + NAD+ <=> (2S)-2-Isopropyl-3-oxosuccinate + NADH + H+ (R04426, EC 1.1.1.85). Catalysed by 3-isopropylmalate dehydrogenase: LEU2 (92211051). Then: 4-Methyl-2-oxopentanoate + CO2 <=> (2S)-2-Isopropyl-3-oxosuccinate (R01652). Non-enzymatic.

Reaction sequence 37
1. Acetyl-CoA <=> Malonyl-CoA. ATP + Acetyl-CoA + HCO3- <=> ADP + Orthophosphate + Malonyl-CoA (R00742, EC 6.4.1.2). Catalysed by acetyl-CoA carboxylase / biotin carboxylase 1: ACC1 (92205762).
2. Malonyl-CoA <=> Malonyl-[acyl-carrier protein]. Malonyl-CoA + Acyl-carrier protein <=> CoA + Malonyl-[acyl-carrier protein] (R01626, EC 2.3.1.39, 2.3.1.86). Catalysed by [acyl-carrier-protein] S-malonyltransferase: MCT1 (92206932); fatty acid synthase subunit beta, fungi type: FAS1.
3. From the substrate of step 1: Acetyl-CoA <=> Acetyl-[acyl-carrier protein]. Acetyl-CoA + Acyl-carrier protein <=> CoA + Acetyl-[acyl-carrier protein] (R01624, EC 2.3.1.86). Catalysed by fatty acid synthase subunit beta, fungi type: FAS1.
4. Acetyl-[acyl-carrier protein] + Malonyl-[acyl-carrier protein] <=> Acetoacetyl-[acp]. Reaction R04355 (FAS2, CEM1), as in step 1 of reaction sequence 1.

Reaction sequence 38
1. Palmitoyl-CoA + L-Serine <=> 3-Dehydrosphinganine. Palmitoyl-CoA + L-Serine <=> 3-Dehydrosphinganine + CoA + CO2 (R01281, EC 2.3.1.50). Catalysed by serine palmitoyltransferase: LCB2 (92206465), LODBEIA_P18180 (92207014).
2. 3-Dehydrosphinganine <=> Sphinganine. Sphinganine + NADP+ <=> 3-Dehydrosphinganine + NADPH + H+ (R02978, EC 1.1.1.102). Catalysed by 3-dehydrosphinganine reductase: KSR1 (92207063).
3. Sphinganine <=> Dihydroceramide. Acyl-CoA + Sphinganine <=> CoA + Dihydroceramide (R06517, EC 2.3.1.297). Catalysed by very-long-chain ceramide synthase: LAG1 (92206129), LAC1 (92208589).
4. Dihydroceramide <=> N-Acylsphingosine. Dihydroceramide + 2 Ferrocytochrome b5 + Oxygen + 2 H+ <=> N-Acylsphingosine + 2 Ferricytochrome b5 + 2 H2O (R06519, EC 1.14.19.17). Catalysed by sphingolipid 4-desaturase/C4-monooxygenase: DES1 (92210587).

Reaction sequence 39
1. D-Fructose 6-phosphate <=> D-Glucosamine 6-phosphate. L-Glutamine + D-Fructose 6-phosphate <=> L-Glutamate + D-Glucosamine 6-phosphate (R00768, EC 2.6.1.16). Catalysed by glutamine---fructose-6-phosphate transaminase (isomerizing): GFA1 (92208613).
2. D-Glucosamine 6-phosphate <=> N-Acetyl-D-glucosamine 6-phosphate. Acetyl-CoA + D-Glucosamine 6-phosphate <=> CoA + N-Acetyl-D-glucosamine 6-phosphate (R02058, EC 2.3.1.4). Catalysed by glucosamine-phosphate N-acetyltransferase: GNA1 (92209793).
3. N-Acetyl-D-glucosamine 6-phosphate <=> N-Acetyl-alpha-D-glucosamine 1-phosphate (R08193, EC 5.4.2.3). Catalysed by phosphoacetylglucosamine mutase: AGM1 (92206578).
4. N-Acetyl-alpha-D-glucosamine 1-phosphate <=> UDP-N-acetyl-alpha-D-glucosamine. UTP + N-Acetyl-alpha-D-glucosamine 1-phosphate <=> Diphosphate + UDP-N-acetyl-alpha-D-glucosamine (R00416, EC 2.7.7.23). Catalysed by UDP-N-acetylglucosamine/UDP-N-acetylgalactosamine diphosphorylase: UAP1 (92210515).

Reaction sequence 40
1. L-Ornithine <=> L-Glutamate 5-semialdehyde. L-Ornithine + 2-Oxoglutarate <=> L-Glutamate 5-semialdehyde + L-Glutamate (R00667, EC 2.6.1.13). Catalysed by ornithine--oxo-acid transaminase: CAR2 (92210181).
2. L-Glutamate 5-semialdehyde <=> (S)-1-Pyrroline-5-carboxylate. L-Glutamate 5-semialdehyde <=> (S)-1-Pyrroline-5-carboxylate + H2O (R03314). Non-enzymatic.
3. (S)-1-Pyrroline-5-carboxylate <=> L-Proline. L-Proline + NAD+ <=> (S)-1-Pyrroline-5-carboxylate + NADH + H+ (R01248, EC 1.5.1.2). Catalysed by pyrroline-5-carboxylate reductase: PRO3 (92210153). Alternatively: L-Proline + NADP+ <=> (S)-1-Pyrroline-5-carboxylate + NADPH + H+ (R01251, EC 1.5.1.2). Catalysed by pyrroline-5-carboxylate reductase: PRO3.
4. L-Proline <=> (S)-1-Pyrroline-5-carboxylate. L-Proline + Quinone <=> (S)-1-Pyrroline-5-carboxylate + Hydroquinone (R01253, EC 1.5.5.2). Catalysed by proline dehydrogenase: PUT1 (92210519).

Reaction sequence 41
1. 3-Phospho-D-glycerate <=> 3-Phosphonooxypyruvate. 3-Phospho-D-glycerate + NAD+ <=> 3-Phosphonooxypyruvate + NADH + H+ (R01513, EC 1.1.1.95). Catalysed by D-3-phosphoglycerate dehydrogenase / 2-oxoglutarate reductase: SER33 (92205845).
2. 3-Phosphonooxypyruvate <=> O-Phospho-L-serine. O-Phospho-L-serine + 2-Oxoglutarate <=> 3-Phosphonooxypyruvate + L-Glutamate (R04173, EC 2.6.1.52). Catalysed by phosphoserine aminotransferase: SER1 (92207741).
3. O-Phospho-L-serine <=> L-Serine. O-Phospho-L-serine + H2O <=> L-Serine + Orthophosphate (R00582, EC 3.1.3.3). Catalysed by phosphoserine phosphatase: SER2 (92209612).

Reaction sequence 42
1. Chorismate <=> Prephenate (R01715, EC 5.4.99.5). Catalysed by chorismate mutase: ARO7 (92205426).
2. Prephenate <=> Phenylpyruvate. Prephenate <=> Phenylpyruvate + H2O + CO2 (R01373, EC 4.2.1.51). Catalysed by prephenate dehydratase: PHA2 (92207549).
3. Phenylpyruvate <=> L-Phenylalanine. L-Phenylalanine + 2-Oxoglutarate <=> Phenylpyruvate + L-Glutamate (R00694, EC 2.6.1.1, 2.6.1.5, 2.6.1.57, 2.6.1.9). Catalysed by histidinol-phosphate aminotransferase: HIS5; aromatic amino acid aminotransferase I / 2-aminoadipate transaminase: ARO8; aromatic amino acid aminotransferase II: ARO9 (92209203); aspartate aminotransferase, cytoplasmic: AAT21 (92207031); aspartate aminotransferase, mitochondrial: AAT1 (92205674).

Reaction sequence 43
1. Chorismate <=> Prephenate. Reaction R01715 (ARO7), as in step 1 of reaction sequence 42.
2. Prephenate <=> 3-(4-Hydroxyphenyl)pyruvate. Prephenate + NADP+ <=> 3-(4-Hydroxyphenyl)pyruvate + CO2 + NADPH + H+ (R01730, EC 1.3.1.13). Catalysed by prephenate dehydrogenase (NADP+): TYR1 (92210074).
3. 3-(4-Hydroxyphenyl)pyruvate <=> L-Tyrosine. L-Tyrosine + 2-Oxoglutarate <=> 3-(4-Hydroxyphenyl)pyruvate + L-Glutamate (R00734, EC 2.6.1.1, 2.6.1.5, 2.6.1.57, 2.6.1.9). Catalysed by histidinol-phosphate aminotransferase: HIS5; aromatic amino acid aminotransferase I / 2-aminoadipate transaminase: ARO8; aromatic amino acid aminotransferase II: ARO9; aspartate aminotransferase, cytoplasmic: AAT21; aspartate aminotransferase, mitochondrial: AAT1.

Reaction sequence 44
1. Dimethylallyl diphosphate + Isopentenyl diphosphate <=> Geranyl diphosphate. Dimethylallyl diphosphate + Isopentenyl diphosphate <=> Diphosphate + Geranyl diphosphate (R01658, EC 2.5.1.1). Catalysed by farnesyl diphosphate synthase: ERG20 (92207659); geranylgeranyl diphosphate synthase, type III: BTS1 (92210755).
2. Geranyl diphosphate + Isopentenyl diphosphate <=> trans,trans-Farnesyl diphosphate. Geranyl diphosphate + Isopentenyl diphosphate <=> Diphosphate + trans,trans-Farnesyl diphosphate (R02003, EC 2.5.1.10). Catalysed by farnesyl diphosphate synthase: ERG20; geranylgeranyl diphosphate synthase, type III: BTS1.
3. trans,trans-Farnesyl diphosphate + Isopentenyl diphosphate <=> Geranylgeranyl diphosphate. trans,trans-Farnesyl diphosphate + Isopentenyl diphosphate <=> Diphosphate + Geranylgeranyl diphosphate (R02061, EC 2.5.1.29). Catalysed by geranylgeranyl diphosphate synthase, type III: BTS1.

Reaction sequence 45
1. L-Glutamate <=> L-Glutamyl 5-phosphate. ATP + L-Glutamate <=> ADP + L-Glutamyl 5-phosphate (R00239, EC 2.7.2.11). Catalysed by glutamate 5-kinase: PRO1 (92207220).
2. L-Glutamyl 5-phosphate <=> L-Glutamate 5-semialdehyde. L-Glutamate 5-semialdehyde + Orthophosphate + NADP+ <=> L-Glutamyl 5-phosphate + NADPH + H+ (R03313, EC 1.2.1.41). Catalysed by glutamate-5-semialdehyde dehydrogenase: PRO2 (92208360).
3. L-Glutamate 5-semialdehyde <=> (S)-1-Pyrroline-5-carboxylate. L-Glutamate 5-semialdehyde <=> (S)-1-Pyrroline-5-carboxylate + H2O (R03314). Non-enzymatic.
4. (S)-1-Pyrroline-5-carboxylate <=> L-Proline. Reaction R01251 (PRO3), as in step 3 of reaction sequence 40.

Reaction sequence 46
1. Triacylglycerol <=> 1,2-Diacyl-sn-glycerol. Triacylglycerol + H2O <=> 1,2-Diacyl-sn-glycerol + Fatty acid (R02250, EC 3.1.1.3). Catalysed by triacylglycerol lipase: LODBEIA_P28570 (92208053); TAG lipase / steryl ester hydrolase / phospholipase A2 / LPA acyltransferase: LODBEIA_P21260 (92207322); TAG lipase / lysophosphatidylethanolamine acyltransferase: LODBEIA_P49040 (92210100); lipase ATG15: ATG15 (92209423).
2. 1,2-Diacyl-sn-glycerol <=> 1-Acylglycerol. 1,2-Diacyl-sn-glycerol + H2O <=> 1-Acylglycerol + Fatty acid (R02687, EC 3.1.1.3). Catalysed by triacylglycerol lipase: LODBEIA_P28570; TAG lipase / steryl ester hydrolase / phospholipase A2 / LPA acyltransferase: LODBEIA_P21260; TAG lipase / lysophosphatidylethanolamine acyltransferase: LODBEIA_P49040; lipase ATG15: ATG15.
3. 1-Acylglycerol <=> Glycerol. 1-Acylglycerol + H2O <=> Glycerol + Fatty acid (R01351, EC 3.1.1.23). Catalysed by acylglycerol lipase: LODBEIA_P14200 (92206616).

Reaction sequence 47
1. alpha-D-Glucose <=> alpha-D-Glucose 6-phosphate. Reaction R01786 (HXK1, GLK1, HXK2), as in step 1 of reaction sequence 10.
2. alpha-D-Glucose 6-phosphate <=> D-Glucose 1-phosphate. D-Glucose 1-phosphate <=> alpha-D-Glucose 6-phosphate (R00959, EC 5.4.2.2). Catalysed by phosphoglucomutase: PGM2 (92206279), LODBEIA_P32510 (92208447).
3. D-Glucose 1-phosphate <=> UDP-glucose. UTP + D-Glucose 1-phosphate <=> Diphosphate + UDP-glucose (R00289, EC 2.7.7.9). Catalysed by UTP--glucose-1-phosphate uridylyltransferase: UGP1 (92206840).

Reaction sequence 48
1. Phosphatidylethanolamine <=> Phosphatidyl-N-methylethanolamine. S-Adenosyl-L-methionine + Phosphatidylethanolamine <=> S-Adenosyl-L-homocysteine + Phosphatidyl-N-methylethanolamine (R02056, EC 2.1.1.17). Catalysed by phosphatidylethanolamine/phosphatidyl-N-methylethanolamine N-methyltransferase: OPI3 (92208658); phosphatidylethanolamine N-methyltransferase: CHO2 (92206074).
2. Phosphatidyl-N-methylethanolamine <=> Phosphatidyl-N-dimethylethanolamine. S-Adenosyl-L-methionine + Phosphatidyl-N-methylethanolamine <=> S-Adenosyl-L-homocysteine + Phosphatidyl-N-dimethylethanolamine (R03424, EC 2.1.1.71). Catalysed by phosphatidylethanolamine/phosphatidyl-N-methylethanolamine N-methyltransferase: OPI3.
3. Phosphatidyl-N-dimethylethanolamine <=> Phosphatidylcholine. S-Adenosyl-L-methionine + Phosphatidyl-N-dimethylethanolamine <=> S-Adenosyl-L-homocysteine + Phosphatidylcholine (R01320, EC 2.1.1.71). Catalysed by phosphatidylethanolamine/phosphatidyl-N-methylethanolamine N-methyltransferase: OPI3.

Reaction sequence 49
1. Ethanolamine <=> Ethanolamine phosphate. ATP + Ethanolamine <=> ADP + Ethanolamine phosphate (R01468, EC 2.7.1.82). Catalysed by ethanolamine kinase: LODBEIA_P58120 (92211008).
2. Ethanolamine phosphate <=> CDP-ethanolamine. CTP + Ethanolamine phosphate <=> Diphosphate + CDP-ethanolamine (R02038, EC 2.7.7.14). Catalysed by ethanolamine-phosphate cytidylyltransferase: MUQ1 (92209712).
3. CDP-ethanolamine <=> Phosphatidylethanolamine. CDP-ethanolamine + 1,2-Diacyl-sn-glycerol <=> CMP + Phosphatidylethanolamine (R02057, EC 2.7.8.1). Catalysed by ethanolaminephosphotransferase: LODBEIA_P60310 (92211227).

Reaction sequence 50
1. Phosphatidate <=> CDP-diacylglycerol. CTP + Phosphatidate <=> Diphosphate + CDP-diacylglycerol (R01799, EC 2.7.7.41). Catalysed by phosphatidate cytidylyltransferase: CDS1 (92210716).
2. CDP-diacylglycerol <=> Phosphatidylserine. CDP-diacylglycerol + L-Serine <=> CMP + Phosphatidylserine (R01800, EC 2.7.8.8). Catalysed by CDP-diacylglycerol---serine O-phosphatidyltransferase: CHO1 (92205516).
3. Phosphatidylserine <=> Phosphatidylethanolamine. Phosphatidylserine <=> Phosphatidylethanolamine + CO2 (R02055, EC 4.1.1.65). Catalysed by phosphatidylserine decarboxylase: PSD1 (92208114).

Reaction sequence 51
1. Carbamoyl phosphate + L-Ornithine <=> L-Citrulline. Carbamoyl phosphate + L-Ornithine <=> Orthophosphate + L-Citrulline (R01398, EC 2.1.3.3). Catalysed by ornithine carbamoyltransferase: ARG3 (92209329).
2. L-Citrulline + L-Aspartate <=> N-(L-Arginino)succinate. ATP + L-Citrulline + L-Aspartate <=> AMP + Diphosphate + N-(L-Arginino)succinate (R01954, EC 6.3.4.5). Catalysed by argininosuccinate synthase: ARG1 (92205764).
3. N-(L-Arginino)succinate <=> L-Arginine + Fumarate. N-(L-Arginino)succinate <=> Fumarate + L-Arginine (R01086, EC 4.3.2.1). Catalysed by argininosuccinate lyase: ARG4 (92211288).

Reaction sequence 52 (genes listed for only part of it)
1. D-Glucose 1-phosphate <=> UDP-glucose. Reaction R00289 (UGP1), as in step 3 of reaction sequence 47.
2. UDP-glucose <=> Amylose. UDP-glucose + Amylose <=> UDP + Amylose (R00292, EC 2.4.1.11). Catalysed by glycogen synthase: GSY1 (92205796); glycogenin: LODBEIA_P29990 (92208195), GLG2 (92208669).
3. From the substrate of step 1: D-Glucose 1-phosphate <=> ADP-glucose. Reaction R00948. No gene is listed for this step.
4. ADP-glucose <=> Amylose. Reaction R02421. No gene is listed for this step.
5. Amylose <=> Starch (R02110, EC 2.4.1.18). Catalysed by 1,4-alpha-glucan branching enzyme: GLC3 (92209237).

Reaction sequence 53
1. D-Mannose <=> D-Mannose 6-phosphate. ATP + D-Mannose <=> ADP + D-Mannose 6-phosphate (R01326, EC 2.7.1.1). Catalysed by hexokinase: HXK1, GLK1, HXK2.
2. D-Mannose 6-phosphate <=> D-Mannose 1-phosphate (R01818, EC 5.4.2.8). Catalysed by phosphomannomutase: PMM1 (92207993).
3. D-Mannose 1-phosphate <=> GDP-mannose. GTP + D-Mannose 1-phosphate <=> Diphosphate + GDP-mannose (R00885, EC 2.7.7.13). Catalysed by mannose-1-phosphate guanylyltransferase: SRB1 (92208445).

Reaction sequence 54
1. L-Arginine <=> L-Ornithine. L-Arginine + H2O <=> L-Ornithine + Urea (R00551, EC 3.5.3.1). Catalysed by arginase: CAR1 (92210605).
2. L-Ornithine <=> Putrescine. L-Ornithine <=> Putrescine + CO2 (R00670, EC 4.1.1.17). Catalysed by ornithine decarboxylase: SPE1 (92208247).

Reaction sequence 55
1. L-Serine + L-Homocysteine <=> L-Cystathionine. L-Serine + L-Homocysteine <=> L-Cystathionine + H2O (R01290, EC 4.2.1.22). Catalysed by cystathionine beta-synthase: CYS4 (92208020).
2. L-Cystathionine <=> L-Cysteine. L-Cystathionine + H2O <=> L-Cysteine + Ammonia + 2-Oxobutanoate (R01001, EC 4.4.1.1). Catalysed by cystathionine gamma-lyase: CYS3 (92207040).

Reaction sequence 56
1. Sphingosine <=> Sphingosine 1-phosphate. Sphingosine + ATP <=> Sphingosine 1-phosphate + ADP (R01926, EC 2.7.1.91). Catalysed by sphingosine kinase: LCB4 (92205841).
2. Sphingosine 1-phosphate <=> Ethanolamine phosphate. Sphingosine 1-phosphate <=> Ethanolamine phosphate + Hexadecenal (R06516, EC 4.1.2.27). Catalysed by sphinganine-1-phosphate aldolase: LODBEIA_P33730 (92208569).

Reaction sequence 57
1. alpha-D-Galactose <=> alpha-D-Galactose 1-phosphate. ATP + alpha-D-Galactose <=> ADP + alpha-D-Galactose 1-phosphate (R01092, EC 2.7.1.6). Catalysed by galactokinase: GAL1 (92207963).
2. alpha-D-Galactose 1-phosphate <=> UDP-alpha-D-galactose. UDP-glucose + alpha-D-Galactose 1-phosphate <=> D-Glucose 1-phosphate + UDP-alpha-D-galactose (R00955, EC 2.7.7.12). Catalysed by UDPglucose--hexose-1-phosphate uridylyltransferase: GAL7 (92207965).

Reaction sequence 58
1. Starch <=> D-Glucose 1-phosphate. Starch + Orthophosphate <=> Amylose + D-Glucose 1-phosphate (R02111, EC 2.4.1.1). Catalysed by glycogen phosphorylase: GPH1 (92211071); glycogen debranching enzyme: GDB1 (92210434).
2. D-Glucose 1-phosphate <=> D-Glucose 6-phosphate (R08639, EC 5.4.2.2). Catalysed by phosphoglucomutase: PGM2, LODBEIA_P32510.

Reaction sequence 59
1. Octanoyl-[acp] <=> [Glycine cleavage system H]-N6-octanoyl-L-lysine. Octanoyl-[acp] + Glycine cleavage system H <=> [Glycine cleavage system H]-N6-octanoyl-L-lysine + Acyl-carrier protein (R12428, EC 2.3.1.181). Catalysed by lipoyl(octanoyl) transferase 2: LODBEIA_P28820 (92208078).
2. [Glycine cleavage system H]-N6-octanoyl-L-lysine <=> Dihydrolipoylprotein. [Glycine cleavage system H]-N6-octanoyl-L-lysine + [Fe-S] cluster scaffold protein carrying a [4Fe-4S]2+ cluster + 2 S-Adenosyl-L-methionine + 2 Reduced [2Fe-2S] ferredoxin + 8 H+ <=> Dihydrolipoylprotein + [Fe-S] cluster scaffold protein + 2 Hydrogen sulfide + 4 Fe2+ + 2 L-Methionine + 2 5'-Deoxyadenosine + 2 Oxidized [2Fe-2S] ferredoxin (R12424, EC 2.8.1.8). Catalysed by lipoyl synthase: LAB5 (92210230).

Reaction sequence 60
1. Octanoyl-CoA <=> [Lipoyl-carrier protein E2]-N6-octanoyl-L-lysine. Octanoyl-CoA + Lipoyl-carrier protein E2 <=> [Lipoyl-carrier protein E2]-N6-octanoyl-L-lysine + CoA (R12431, EC 2.3.1.-). Catalysed by octanoyl-CoA:protein transferase: LODBEIA_P22570 (92207453).
2. [Lipoyl-carrier protein E2]-N6-octanoyl-L-lysine <=> Enzyme N6-(dihydrolipoyl)lysine. [Lipoyl-carrier protein E2]-N6-octanoyl-L-lysine + [Fe-S] cluster scaffold protein carrying a [4Fe-4S]2+ cluster + 2 S-Adenosyl-L-methionine + 2 Reduced [2Fe-2S] ferredoxin + 8 H+ <=> Enzyme N6-(dihydrolipoyl)lysine + [Fe-S] cluster scaffold protein + 2 Hydrogen sulfide + 4 Fe2+ + 2 L-Methionine + 2 5'-Deoxyadenosine + 2 Oxidized [2Fe-2S] ferredoxin (R12423, EC 2.8.1.8). Catalysed by lipoyl synthase: LAB5.

Reaction sequence 61 (genes listed for only part of it)
1. Palmitoyl-CoA <=> trans-Hexadec-2-enoyl-CoA. Palmitoyl-CoA + FAD <=> trans-Hexadec-2-enoyl-CoA + FADH2 (R01279, EC 1.3.3.6, 1.3.8.7). Catalysed by acyl-CoA oxidase: POX1-3, PXP2; acyl-CoA dehydrogenase: LODBEIA_P19300 (92207126).
2. trans-Hexadec-2-enoyl-CoA <=> (S)-3-Hydroxyhexadecanoyl-CoA. Reaction R04738. No gene is listed for this step.

Name of this pathway: Metabolic pathways - Lodderomyces beijingensis
KEGG pathway lbg01100
